Maribacter_algarum (AuReMe/HoloInteract): Arg/N-end rule pathway (eukaryotic)
Organism: Maribacter algarum (ex Zhang et al. 2020)
4 reactions and 1 gene.

1. type I methionyl aminopeptidase
   an N-terminal-L-methionyl-L-cysteinyl-[protein] + H2O → an N-terminal L-cysteinyl-[protein] + L-methionine  (cytosol)
   Genes: FEE95_RS16090

2. RXN-17881
   an N-terminal L-cysteinyl-[protein] + hydrogen peroxide → an N-terminal 3-sulfeno-L-alanyl-[protein] + H2O  (cytosol)

3. RXN-17882
   an N-terminal 3-sulfeno-L-alanyl-[protein] + hydrogen peroxide → an N-terminal 3-sulfino-L-alanyl-[protein] + H2O  (cytosol)

4. RXN-17883
   an N-terminal 3-sulfino-L-alanyl-[protein] + hydrogen peroxide → an N-terminal 3-sulfo-L-alanyl-[protein] + H2O + H+  (cytosol)